# Cysteine and methionine metabolism - Stenotrophomonas sp. LM091
KEGG pathway slm00270
Organism: Stenotrophomonas sp. LM091 (Prokaryotes > Bacteria > other Gammaproteobacteria > Stenotrophomonas)
Genes are placed on KEGG's reference pathway by orthology. The organism may not use every step.
Class: Metabolism > Amino acid metabolism

Cysteine and methionine are sulfur-containing amino acids. Cysteine is synthesized from serine through different pathways in different organism groups. In bacteria and plants, cysteine is converted from serine (via acetylserine) by transfer of hydrogen sulfide. In animals, methionine-derived homocysteine is used as sulfur source and its condensation product with serine (cystathionine) is converted to cysteine. Cysteine is metabolized to pyruvate in multiple routes. Methionine is an essential amino acid, which animals cannot synthesize. In bacteria and plants, methionine is synthesized from aspartate. S-Adenosylmethionine (SAM), synthesized from methionine and ATP, is a methyl group donor in many important transfer reactions including DNA methylation for regulation of gene expression. SAM may also be used to regenerate methionine in the methionine salvage pathway.

Methionine salvage pathway (module M00034, complete in this genome)
Step 1: L-Methionine => S-Adenosyl-L-methionine. Orthophosphate + Diphosphate + S-Adenosyl-L-methionine <=> ATP + L-Methionine + H2O (R00177, EC 2.5.1.6). Catalysed by S-adenosylmethionine synthetase: BIZ42_12485.
Step 2: S-Adenosyl-L-methionine => S-Adenosylmethioninamine. S-Adenosyl-L-methionine + H+ <=> S-Adenosylmethioninamine + CO2 (R00178, EC 4.1.1.50). Catalysed by S-adenosylmethionine decarboxylase: BIZ42_08060.
Step 3: S-Adenosylmethioninamine => 5'-Methylthioadenosine. S-Adenosylmethioninamine + Putrescine <=> 5'-Methylthioadenosine + Spermidine (R01920, EC 2.5.1.16). Catalysed by spermidine synthase: BIZ42_08330.
Step 4: 5'-Methylthioadenosine => 5-Methylthio-D-ribose. Reaction R01401. No gene is listed for this step.
Step 5: 5-Methylthio-D-ribose => S-Methyl-5-thio-D-ribose 1-phosphate. Reaction R04143. No gene is listed for this step.
* Alternative to steps 4-5: 5'-Methylthioadenosine => S-Methyl-5-thio-D-ribose 1-phosphate. 5'-Methylthioadenosine + Orthophosphate <=> Adenine + S-Methyl-5-thio-D-ribose 1-phosphate (R01402, EC 2.4.2.28). Catalysed by purine-nucleoside/S-methyl-5'-thioadenosine phosphorylase / adenosine deaminase: BIZ42_05400.
Step 6: S-Methyl-5-thio-D-ribose 1-phosphate <=> S-Methyl-5-thio-D-ribulose 1-phosphate (R04420, EC 5.3.1.23). Catalysed by methylthioribose-1-phosphate isomerase: BIZ42_02505.
Step 7: S-Methyl-5-thio-D-ribulose 1-phosphate => 2,3-Diketo-5-methylthiopentyl-1-phosphate. S-Methyl-5-thio-D-ribulose 1-phosphate <=> 2,3-Diketo-5-methylthiopentyl-1-phosphate + H2O (R07392, EC 4.2.1.109). Catalysed by methylthioribulose-1-phosphate dehydratase: BIZ42_18170.
Step 8: 2,3-Diketo-5-methylthiopentyl-1-phosphate => 2-Hydroxy-3-keto-5-methylthiopentenyl-1-phosphate. Reaction R07393. No gene is listed for this step.
Step 9: 2-Hydroxy-3-keto-5-methylthiopentenyl-1-phosphate => 1,2-Dihydroxy-5-(methylthio)pent-1-en-3-one. Reaction R07394. No gene is listed for this step.
* Alternative to steps 8-9: 2,3-Diketo-5-methylthiopentyl-1-phosphate => 1,2-Dihydroxy-5-(methylthio)pent-1-en-3-one. 2,3-Diketo-5-methylthiopentyl-1-phosphate + H2O <=> 1,2-Dihydroxy-5-(methylthio)pent-1-en-3-one + Orthophosphate (R07395, EC 3.1.3.77). Catalysed by enolase-phosphatase E1: BIZ42_18160.
Step 10: 1,2-Dihydroxy-5-(methylthio)pent-1-en-3-one => 4-Methylthio-2-oxobutanoic acid. 1,2-Dihydroxy-5-(methylthio)pent-1-en-3-one + Oxygen <=> 4-Methylthio-2-oxobutanoic acid + Formate (R07364, EC 1.13.11.54). Catalysed by 1,2-dihydroxy-3-keto-5-methylthiopentene dioxygenase: BIZ42_18165.
Step 11: 4-Methylthio-2-oxobutanoic acid => L-Methionine. 4-Methylthio-2-oxobutanoic acid + L-Glutamate <=> L-Methionine + 2-Oxoglutarate (R07396, EC 2.6.1.57). Catalysed by aromatic-amino-acid transaminase: BIZ42_09630.

Methionine degradation (module M00035, complete in this genome)
Step 1: L-Methionine => S-Adenosyl-L-methionine. Reaction R00177 (BIZ42_12485), as in step 1 of module M00034.
Step 2: S-Adenosyl-L-methionine => S-Adenosyl-L-homocysteine. S-Adenosyl-L-methionine + DNA cytosine <=> S-Adenosyl-L-homocysteine + 5-Methylcytosine in DNA (R04858, EC 2.1.1.37). Catalysed by DNA (cytosine-5)-methyltransferase 1: BIZ42_16125.
Step 3: S-Adenosyl-L-homocysteine => L-Homocysteine. S-Adenosyl-L-homocysteine + H2O <=> Adenosine + L-Homocysteine (R00192, EC 3.13.2.1). Catalysed by adenosylhomocysteinase: BIZ42_12465.
Step 4: L-Serine + L-Homocysteine => L-Cystathionine. L-Serine + L-Homocysteine <=> L-Cystathionine + H2O (R01290, EC 4.2.1.22). Catalysed by cystathionine beta-synthase: BIZ42_11875.

Methionine biosynthesis, aspartate => homoserine => methionine (module M00017, partly present)
Step 1: L-Aspartate => 4-Phospho-L-aspartate. ATP + L-Aspartate <=> ADP + 4-Phospho-L-aspartate (R00480, EC 2.7.2.4). Catalysed by bifunctional aspartokinase / homoserine dehydrogenase 1: BIZ42_18030; bifunctional diaminopimelate decarboxylase / aspartate kinase: BIZ42_14370.
Step 2: 4-Phospho-L-aspartate => L-Aspartate 4-semialdehyde. L-Aspartate 4-semialdehyde + Orthophosphate + NADP+ <=> 4-Phospho-L-aspartate + NADPH + H+ (R02291, EC 1.2.1.11). Catalysed by aspartate-semialdehyde dehydrogenase: BIZ42_03885.
Step 3: L-Aspartate 4-semialdehyde <=> L-Homoserine. L-Homoserine + NAD+ <=> L-Aspartate 4-semialdehyde + NADH + H+ (R01773, EC 1.1.1.3). Catalysed by homoserine dehydrogenase: BIZ42_04865; bifunctional aspartokinase / homoserine dehydrogenase 1: BIZ42_18030. Alternatively: L-Homoserine + NADP+ <=> L-Aspartate 4-semialdehyde + NADPH + H+ (R01775, EC 1.1.1.3). Catalysed by homoserine dehydrogenase: BIZ42_04865; bifunctional aspartokinase / homoserine dehydrogenase 1: BIZ42_18030.
Step 4: L-Homoserine <=> O-Succinyl-L-homoserine. Succinyl-CoA + L-Homoserine <=> CoA + O-Succinyl-L-homoserine (R01777, EC 2.3.1.46). Catalysed by homoserine O-acetyltransferase/O-succinyltransferase: BIZ42_03140, BIZ42_04875.
Step 5: O-Succinyl-L-homoserine => L-Cystathionine. O-Succinyl-L-homoserine + L-Cysteine <=> L-Cystathionine + Succinate (R03260, EC 2.5.1.48). Catalysed by cystathionine gamma-synthase: BIZ42_04870.
Step 6: From the product of step 3: L-Homoserine => O-Phospho-L-homoserine. ATP + L-Homoserine <=> ADP + O-Phospho-L-homoserine (R01771, EC 2.7.1.39). Catalysed by homoserine kinase: BIZ42_18035.
Step 7: O-Phospho-L-homoserine => L-Cystathionine. Reaction R13363. No gene is listed for this step.
Step 8: L-Cystathionine => L-Homocysteine. Reaction R01286. No gene is listed for this step.
Step 9: L-Homocysteine => L-Methionine. 5-Methyltetrahydrofolate + L-Homocysteine <=> Tetrahydrofolate + L-Methionine (R00946, EC 2.1.1.13). Catalysed by 5-methyltetrahydrofolate--homocysteine methyltransferase: BIZ42_02665, BIZ42_02670. Alternatively: 5-Methyltetrahydropteroyltri-L-glutamate + L-Homocysteine <=> Tetrahydropteroyltri-L-glutamate + L-Methionine (R04405, EC 2.1.1.14). Catalysed by 5-methyltetrahydropteroyltriglutamate--homocysteine methyltransferase: BIZ42_10515.

Further reactions
* L-Cystathionine <=> L-Cysteine. L-Cystathionine + H2O <=> L-Cysteine + Ammonia + 2-Oxobutanoate (R01001, EC 4.4.1.1). Catalysed by cystathionine gamma-lyase: BIZ42_11880.
* O-Acetyl-L-serine + Hydrogen sulfide => L-Cysteine. O-Acetyl-L-serine + Hydrogen sulfide <=> L-Cysteine + Acetate (R00897, EC 2.5.1.47). Catalysed by cysteine synthase: BIZ42_07050.
* Methanethiol => L-Methionine. O-Acetyl-L-homoserine + Methanethiol <=> L-Methionine + Acetate (R00651, EC 2.5.1.49). Catalysed by O-acetylhomoserine (thiol)-lyase: BIZ42_05340.
* 5'-Methylthioadenosine => 5'-S-Methyl-5'-thioinosine. 5'-Methylthioadenosine + H2O <=> 5'-S-Methyl-5'-thioinosine + Ammonia (R09660, EC 3.5.4.31). Catalysed by 5-methylthioadenosine/S-adenosylhomocysteine deaminase: BIZ42_03350.
* 5'-S-Methyl-5'-thioinosine => S-Methyl-5-thio-D-ribose 1-phosphate. 5'-S-Methyl-5'-thioinosine + Orthophosphate <=> Hypoxanthine + S-Methyl-5-thio-D-ribose 1-phosphate (R09668, EC 2.4.2.44). Catalysed by 5'-methylthioinosine phosphorylase: BIZ42_04430.
* 1,2-Dihydroxy-5-(methylthio)pent-1-en-3-one => 3-(Methylthio)propanoate. 1,2-Dihydroxy-5-(methylthio)pent-1-en-3-one + Oxygen <=> 3-(Methylthio)propanoate + Formate + CO (R07363, EC 1.13.11.53). Catalysed by 1,2-dihydroxy-3-keto-5-methylthiopentene dioxygenase: BIZ42_18165.
* S-Inosyl-L-homocysteine => S-Adenosyl-L-homocysteine. S-Adenosyl-L-homocysteine + H2O <=> S-Inosyl-L-homocysteine + Ammonia (R00193, EC 3.5.4.28). Catalysed by 5-methylthioadenosine/S-adenosylhomocysteine deaminase: BIZ42_03350.
* L-Homoserine => O-Acetyl-L-homoserine. Acetyl-CoA + L-Homoserine <=> CoA + O-Acetyl-L-homoserine (R01776, EC 2.3.1.31). Catalysed by homoserine O-acetyltransferase/O-succinyltransferase: BIZ42_03140, BIZ42_04875.
* O-Acetyl-L-homoserine => L-Homocysteine. O-Acetyl-L-homoserine + Hydrogen sulfide <=> L-Homocysteine + Acetate (R01287, EC 2.5.1.49). Catalysed by O-acetylhomoserine (thiol)-lyase: BIZ42_05340.
* O-Acetyl-L-homoserine => L-Homocysteine. O-Acetyl-L-homoserine + Thiosulfate + Thioredoxin + H+ <=> L-Homocysteine + Sulfite + Thioredoxin disulfide + Acetate (R02026). Catalysed by cystathionine gamma-synthase: BIZ42_04870; O-acetylhomoserine (thiol)-lyase: BIZ42_05340.
* O-Acetyl-L-homoserine => L-Cystathionine. O-Acetyl-L-homoserine + L-Cysteine <=> L-Cystathionine + Acetate (R03217, EC 2.5.1.48). Catalysed by cystathionine gamma-synthase: BIZ42_04870.
* O-Succinyl-L-homoserine => 2-Oxobutanoate. O-Succinyl-L-homoserine + H2O <=> 2-Oxobutanoate + Succinate + Ammonia (R00999, EC 2.5.1.48). Catalysed by cystathionine gamma-synthase: BIZ42_04870.
* 2-Oxobutanoate <=> (S)-2-Aminobutanoate. (S)-2-Aminobutanoate + 2-Oxoglutarate <=> 2-Oxobutanoate + L-Glutamate (R10991, EC 2.6.1.42). Catalysed by branched-chain amino acid aminotransferase: BIZ42_12835.
* (S)-2-Aminobutanoate => gamma-L-Glutamyl-L-2-aminobutyrate. ATP + L-Glutamate + (S)-2-Aminobutanoate <=> ADP + Orthophosphate + gamma-L-Glutamyl-L-2-aminobutyrate (R10993, EC 6.3.2.2). Catalysed by glutamate---cysteine ligase: BIZ42_06560.
* gamma-L-Glutamyl-L-2-aminobutyrate => Ophthalmate. ATP + gamma-L-Glutamyl-L-2-aminobutyrate + Glycine <=> ADP + Orthophosphate + Ophthalmate (R10994, EC 6.3.2.3). Catalysed by glutathione synthase: BIZ42_05065.
* O-Succinyl-L-homoserine => L-Homocysteine. O-Succinyl-L-homoserine + Hydrogen sulfide <=> L-Homocysteine + Succinate (R01288, EC 2.5.1.48). Catalysed by cystathionine gamma-synthase: BIZ42_04870.
* L-Cysteine <=> Pyruvate. L-Cysteine + H2O <=> Hydrogen sulfide + Pyruvate + Ammonia (R00782, EC 4.4.1.1). Catalysed by cystathionine gamma-lyase: BIZ42_11880.
* Mercaptopyruvate => Pyruvate. Mercaptopyruvate + Thioredoxin <=> Hydrogen sulfide + Pyruvate + Thioredoxin disulfide (R03105, EC 2.8.1.2). Catalysed by thiosulfate/3-mercaptopyruvate sulfurtransferase: BIZ42_15710.
* L-Cysteine <=> D-Cysteine (R00903, EC 5.1.1.10). Catalysed by amino-acid racemase: BIZ42_05650.
* L-Cystine => Thiocysteine. L-Cystine + H2O <=> Pyruvate + Ammonia + Thiocysteine (R02408, EC 4.4.1.1). Catalysed by cystathionine gamma-lyase: BIZ42_11880.
* L-Serine => Dehydroalanine. L-Serine <=> Dehydroalanine + H2O (R00590, EC 4.3.1.17). Catalysed by L-serine dehydratase: BIZ42_04855.
* O-Phospho-L-serine <=> 3-Phosphonooxypyruvate. O-Phospho-L-serine + 2-Oxoglutarate <=> 3-Phosphonooxypyruvate + L-Glutamate (R04173, EC 2.6.1.52). Catalysed by phosphoserine aminotransferase: BIZ42_02380.
* 3-Phosphonooxypyruvate <=> 3-Phospho-D-glycerate. 3-Phospho-D-glycerate + NAD+ <=> 3-Phosphonooxypyruvate + NADH + H+ (R01513, EC 1.1.1.95). Catalysed by D-3-phosphoglycerate dehydrogenase / 2-oxoglutarate reductase: BIZ42_18190.
* O-Phospho-L-serine => L-Cysteine. O-Phospho-L-serine + Hydrogen sulfide <=> L-Cysteine + Orthophosphate (R07274, EC 2.5.1.47). Catalysed by cysteine synthase: BIZ42_07050.
* L-Methionine S-oxide => L-Methionine. L-Methionine + Thioredoxin disulfide + H2O <=> L-Methionine S-oxide + Thioredoxin (R02025, EC 1.8.4.14). Catalysed by L-methionine (R)-S-oxide reductase: BIZ42_11770.
* (2R)-3-Sulfolactate <=> 3-Sulfopyruvate. (2R)-3-Sulfolactate + NAD+ <=> 3-Sulfopyruvate + NADH + H+ (R07136, EC 1.1.1.37). Catalysed by malate dehydrogenase: BIZ42_13205.

Other genes on the map
* BIZ42_05595: cysteine synthase

Modules complete in this genome
* Methionine degradation (M00035)
* Methionine salvage pathway (M00034)
* Cysteine biosynthesis, homocysteine + serine => cysteine (M00338)
